One subsystem of Sco4, a genome-scale metabolic model of Streptomyces coelicolor A3(2): 22 reactions and 23 genes.

1. acyl-CoA dehydrogenase (hexanoyl-CoA)
   O2 + Hexanoyl-CoA (n-C6:0CoA) → Hydrogen peroxide + trans-Hex-2-enoyl-CoA  (cytoplasm)
   Genes: SCO3247

2. hexenoyl-CoA monooxygenase
   Nicotinamide adenine dinucleotide phosphate - reduced + H+ + O2 + trans-Hex-2-enoyl-CoA → Nicotinamide adenine dinucleotide phosphate + H2O + trans-2,3-epoxyhexanoyl-CoA  (cytoplasm)
   Genes: SCO3245

3. calcium-dependent antibiotics non-ribosomal peptide synthetase
   L-Asparagine + 3 L-Aspartate + 11 ATP + Glycine + trans-2,3-epoxyhexanoyl-CoA + L-4-Hydroxyphenylglycine + L-3-methylglutamic acid + L-Serine + L-Threonine + 2 L-Tryptophan → Coenzyme A + 11 H+ + 11 AMP + 11 Diphosphate + calcium-dependent antibiotics intermediate 1  (cytoplasm)
   Genes: SCO3230 and SCO3231 and SCO3232

4. asparagine oxygenase (calcium-dependent antibiotics)
   O2 + 2-Oxoglutarate + calcium-dependent antibiotics intermediate 1 → CO2 + Succinate + calcium-dependent antibiotics intermediate 2  (cytoplasm)
   Genes: SCO3236

5. 3-hydroxyasparagine phosphotransferase (calcium-dependent antibiotics)
   ATP + calcium-dependent antibiotics intermediate 2 → H+ + ADP + calcium-dependent antibiotics 2b  (cytoplasm)
   Genes: SCO3234

6. 4-hydroxymandelate synthase, EC 1.13.11.46
   O2 + 3-(4-Hydroxyphenyl)pyruvate → CO2 + 4-Hydroxymandelate  (cytoplasm)
   Genes: SCO3229

7. 4-hydroxymandelate oxidase
   O2 + 4-Hydroxymandelate → Hydrogen peroxide + 4-Hydroxyphenylglyoxylate  (cytoplasm)
   Genes: SCO3228

8. 4-hydroxyphenylglycine aminotransferase
   L-Glutamate + 4-Hydroxyphenylglyoxylate ⇌ 2-Oxoglutarate + L-4-Hydroxyphenylglycine  (cytoplasm)
   Genes: SCO3227

9. 4-hydroxymandelate oxidase
   Menaquinone 9 + 4-Hydroxymandelate → Menaquinol 9 + 4-Hydroxyphenylglyoxylate  (cytoplasm)
   Genes: SCO3228

10. glutamate-3-methyltransferase
   L-Glutamate + 5-Methyltetrahydrofolate → H+ + L-3-methylglutamic acid + 5,6,7,8-Tetrahydrofolate  (cytoplasm)
   Genes: SCO3215

11. Malonyl-CoA-ACP transacylase (calcium-dependent antibiotics ACP), EC 2.3.1.39
   Malonyl-CoA + acyl carrier protein (specific to CDA) ⇌ Coenzyme A + Malonyl-[acyl-carrier protein] (specific to CDA)  (cytoplasm)
   Genes: SCO2387 and SCO3249

12. beta-ketoacyl-ACP synthase (2) (calcium-dependent antibiotics ACP)
   H+ + Acetyl-CoA + Malonyl-[acyl-carrier protein] (specific to CDA) → Coenzyme A + CO2 + Acetoacetyl-ACP (specific to CDA)  (cytoplasm)
   Genes: SCO3246 and SCO3249

13. 3-oxoacyl-[acyl-carrier-protein] reductase (n-C4:0), EC 1.1.1.100
   Nicotinamide adenine dinucleotide phosphate - reduced + H+ + Acetoacetyl-ACP (specific to CDA) ⇌ Nicotinamide adenine dinucleotide phosphate + (3R)-3-Hydroxyacyl-[acyl-carrier protein]  (cytoplasm)
   Genes: SCO1815 or SCO1345 or SCO1346 or SCO4501 or SCO1831 or SCO4681 or SCO0330

14. 3-hydroxyacyl-[acyl-carrier-protein] dehydratase (n-C4:0), EC 4.2.1.58
   (3R)-3-Hydroxyacyl-[acyl-carrier protein] → H2O + But-2-enoyl-[acyl-carrier protein]  (cytoplasm)

15. enoyl-[acyl-carrier-protein] reductase (NADH) (n-C4:0), EC 1.3.1.9
   H+ + Nicotinamide adenine dinucleotide - reduced + But-2-enoyl-[acyl-carrier protein] → Nicotinamide adenine dinucleotide + Butyryl-ACP (n-C4:0ACP)  (cytoplasm)
   Genes: SCO1814

16. 3-oxoacyl-[acyl-carrier-protein] synthase (n-C6:0), EC 2.3.1.41
   H+ + Malonyl-[acyl-carrier protein] (specific to CDA) + Butyryl-ACP (n-C4:0ACP) → CO2 + acyl carrier protein (specific to CDA) + 3-Oxohexanoyl-[acyl-carrier protein]  (cytoplasm)
   Genes: SCO3248

17. 3-oxoacyl-[acyl-carrier-protein] reductase (n-C6:0), EC 1.1.1.100
   Nicotinamide adenine dinucleotide phosphate - reduced + H+ + 3-Oxohexanoyl-[acyl-carrier protein] ⇌ Nicotinamide adenine dinucleotide phosphate + (R)-3-Hydroxyhexanoyl-[acyl-carrier protein]  (cytoplasm)
   Genes: SCO1815 or SCO1345 or SCO1346 or SCO4501 or SCO1831 or SCO4681 or SCO0330

18. 3-hydroxyacyl-[acyl-carrier-protein] dehydratase (n-C6:0), EC 4.2.1.58
   (R)-3-Hydroxyhexanoyl-[acyl-carrier protein] → H2O + trans-Hex-2-enoyl-[acyl-carrier protein]  (cytoplasm)

19. enoyl-[acyl-carrier-protein] reductase (NADH) (n-C6:0), EC 1.3.1.9
   H+ + Nicotinamide adenine dinucleotide - reduced + trans-Hex-2-enoyl-[acyl-carrier protein] → Nicotinamide adenine dinucleotide + Hexanoyl-ACP (n-C6:0ACP)  (cytoplasm)
   Genes: SCO1814

20. fatty-acyl-ACP hydrolase, EC 3.1.2.14
   H2O + Hexanoyl-ACP (n-C6:0ACP) → H+ + acyl carrier protein (specific to CDA) + Hexanoate (n-C6:0)  (cytoplasm)

21. enoyl-[acyl-carrier-protein] reductase (NADPH) (n-C6:0), EC 1.3.1.10
   Nicotinamide adenine dinucleotide phosphate - reduced + H+ + trans-Hex-2-enoyl-[acyl-carrier protein] → Nicotinamide adenine dinucleotide phosphate + Hexanoyl-ACP (n-C6:0ACP)  (cytoplasm)
   Genes: SCO1814

22. enoyl-[acyl-carrier-protein] reductase (NADPH) (n-C4:0), EC 1.3.1.10
   Nicotinamide adenine dinucleotide phosphate - reduced + H+ + But-2-enoyl-[acyl-carrier protein] → Nicotinamide adenine dinucleotide phosphate + Butyryl-ACP (n-C4:0ACP)  (cytoplasm)
   Genes: SCO1814

Genes: SCO2387, SCO3249, SCO3247, SCO3245, SCO3229, SCO3228, SCO3227, SCO3215, SCO3230, SCO3231, SCO3232, SCO3236, SCO3234, SCO3246, SCO1815, SCO1345, SCO1346, SCO4501, SCO1831, SCO4681, SCO0330, SCO1814, SCO3248

Subsystem: Calcium-Dependent Antibiotics Biosynthesis